Fatty acid oxidation in Homo sapiens (part 2 of 3)
Subsystem of blankName (saracardoso/Metabolic_Models), a genome-scale metabolic model of Homo sapiens. It holds 455 reactions and 65 genes.

162. Fatty Acid Beta Oxidation (C16->C16Oh), Mitochondrial
   FAD + H2O + palmitoyl-CoA → FADH2 + 3-Hydroxyhexadecanoyl Coenzyme A  (mitochondria)
   Genes: ACADVL and HADHA
   Evidence: PMID 9510849, 10657369

163. Transport of 3-Hydroxyhexadecanoylcoa from Mitochondria into the Cytosol
   3-Hydroxyhexadecanoyl Coenzyme A [mitochondria] ⇌ 3-Hydroxyhexadecanoyl Coenzyme A [cytosol]
   Genes: DBI
   Evidence: PMID 20511713, 11859412, 16908521, 8001684

164. Fatty Acid Beta Oxidation (C18->C18Oh), Mitochondrial
   FAD + H2O + stearoyl-CoA → FADH2 + (S)-3-Hydroxyoctadecanoyl Coenzyme A  (mitochondria)
   Genes: ACADVL and HADHA
   Evidence: PMID 11751554

165. Transport of (S)-3-Hydroxyoctadecanoyl Coenzyme A from Mitochondria into the Cytosol
   (S)-3-Hydroxyoctadecanoyl Coenzyme A [mitochondria] ⇌ (S)-3-Hydroxyoctadecanoyl Coenzyme A [cytosol]
   Genes: DBI
   Evidence: PMID 20511713, 11859412, 16908521, 8001684

166. Beta Oxidation of Fatty Acid, EC 4.2.1.74
   CoA + dihomo-gamma-linolenoyl-CoA + FAD + H2O + NAD+ → acetyl-CoA + FADH2 + gamma-linolenoyl-CoA + H+ + NADH  (mitochondria)
   Genes: ACADM or ACADS

167. Beta Oxidation of Fatty Acid, EC 4.2.1.74
   5 CoA + gamma-linolenoyl-CoA + 5 H2O + 5 NAD+ + 2 O2 → 5 acetyl-CoA + 5 H+ + 2 H2O2 + 5 NADH + octanoyl-CoA  (mitochondria)
   Genes: ACADM or ACADS

168. Fatty Acid Beta Oxidation (C18:3->C16:3), Mitochondrial
   CoA + FAD + gamma-linolenoyl-CoA + H2O + NAD+ → acetyl-CoA + FADH2 + H+ + NADH + 4,7,10-Hexadecatrienoyl Coenzyme A  (mitochondria)
   Genes: ACADVL and HADHA and HADHB
   Evidence: PMID 20195903, 20490924, 17143551

169. Fatty Acid Beta Oxidation (C16:3->C16:4), Mitochondrial
   FAD + 4,7,10-Hexadecatrienoyl Coenzyme A → FADH2 + 2,4,7,10-Hexadecatetraenoyl Coenzyme A  (mitochondria)
   Genes: ACADVL
   Evidence: PMID 17374501

170. Fatty Acid Beta Oxidation (C16:4->C16:3), Mitochondrial
   H+ + NADPH + 2,4,7,10-Hexadecatetraenoyl Coenzyme A → NADP+ + 3,7,10-Hexadecatrienoyl Coenzyme A  (mitochondria)
   Genes: DECR1
   Evidence: PMID 7818482

171. Isomerization (C16:3), Mitochondrial
   3,7,10-Hexadecatrienoyl Coenzyme A → 2,7,10-Hexadecatrienoyl Coenzyme A  (mitochondria)
   Genes: ECI1
   Evidence: PMID 15351645

172. Fatty Acid Beta Oxidation (C16:3->C14:2), Mitochondrial
   CoA + H2O + NAD+ + 2,7,10-Hexadecatrienoyl Coenzyme A → acetyl-CoA + H+ + NADH + 5,8-Tetradecadienoyl Coenzyme A  (mitochondria)
   Genes: HADHA and HADHB
   Evidence: PMID 20195903, 20490924, 17143551

173. Fatty Acid Beta Oxidation (C14:2->C12:2), Mitochondrial
   CoA + FAD + H2O + NAD+ + 5,8-Tetradecadienoyl Coenzyme A → acetyl-CoA + FADH2 + H+ + NADH + 3,6-Dodecadienoyl Coenzyme A  (mitochondria)
   Genes: ACADVL and HADHA and HADHB
   Evidence: PMID 20195903, 20490924, 17143551

174. Isomerization (C12:2), Mitochondrial
   3,6-Dodecadienoyl Coenzyme A → 2,6-Dodecadienoyl Coenzyme A  (mitochondria)
   Genes: ECI1
   Evidence: PMID 15351645

175. Fatty Acid Beta Oxidation (C12:2->C10:1), Mitochondrial
   CoA + H2O + NAD+ + 2,6-Dodecadienoyl Coenzyme A → 4-cis-decenoyl-CoA + acetyl-CoA + H+ + NADH  (mitochondria)
   Genes: ECHS1 and HADH and ACAA2
   Evidence: PMID 20195903, 20490924, 17143551

176. Acyl Coenzyme A Oxidase, EC 1.3.3.6
   4-cis-decenoyl-CoA + O2 → 2-trans-4-cis-decadienoyl-CoA + H2O2  (mitochondria)
   Genes: ACOX1
   Evidence: PMID 11356164, 7775433

177. Reduction (C10:2->C10:1), Mitochondrial
   2-trans-4-cis-decadienoyl-CoA + H+ + NADPH → NADP+ + trans-3-decenoyl-CoA  (mitochondria)
   Genes: DECR1
   Evidence: PMID 7818482

178. Beta Oxidation Fatty Acid, EC 4.2.1.74
   (8Z,11Z,14Z,17Z)-eicosatetraenoyl-CoA + CoA + FAD + H2O + NAD+ → (6Z,9Z,12Z,15Z)-octadecatetraenoyl-CoA + acetyl-CoA + FADH2 + H+ + NADH  (mitochondria)
   Genes: ACADM or ACADS

179. Beta Oxidation of Fatty Acid, EC 4.2.1.74
   (6Z,9Z,12Z,15Z)-octadecatetraenoyl-CoA + 5 CoA + FAD + 5 H2O + 5 NAD+ → 5 acetyl-CoA + FADH2 + 5 H+ + 5 NADH + octanoyl-CoA  (mitochondria)
   Genes: ACADM or ACADS

180. Fatty Acid Beta Oxidation (C18:4->C16:4), Mitochondrial
   (6Z,9Z,12Z,15Z)-octadecatetraenoyl-CoA + CoA + FAD + H2O + NAD+ → acetyl-CoA + FADH2 + H+ + NADH + 4,7,10,13-Hexadecatetraenoyl Coenzyme A  (mitochondria)
   Genes: ACADVL and HADHA and HADHB
   Evidence: PMID 20195903, 20490924, 17143551

181. Fatty Acid Beta Oxidation (C16:4->C16:5), Mitochondrial
   FAD + 4,7,10,13-Hexadecatetraenoyl Coenzyme A → FADH2 + 2,4,7,10,13-Hexadecapentaenoyl Coenzyme A  (mitochondria)
   Genes: ACADVL
   Evidence: PMID 17374501

182. Fatty Acid Beta Oxidation (C16:5->C16:4), Mitochondrial
   H+ + NADPH + 2,4,7,10,13-Hexadecapentaenoyl Coenzyme A → NADP+ + 3,7,10,13-Hexadecatetraenoyl Coenzyme A  (mitochondria)
   Genes: DECR1
   Evidence: PMID 7818482

183. Isomerization (C16:4), Mitochondrial
   3,7,10,13-Hexadecatetraenoyl Coenzyme A → 2,7,10,13-Hexadecatetraenoyl Coenzyme A  (mitochondria)
   Genes: ECI1
   Evidence: PMID 15351645

184. Fatty Acid Beta Oxidation (C16:4->C14:3), Mitochondrial
   CoA + H2O + NAD+ + 2,7,10,13-Hexadecatetraenoyl Coenzyme A → acetyl-CoA + H+ + NADH + 5,8,11-Tetradecatrienoyl Coenzyme A  (mitochondria)
   Genes: HADHA and HADHB
   Evidence: PMID 20195903, 20490924, 17143551

185. Beta Oxidation of Long Chain Fatty Acid, EC 4.2.1.74
   (7Z,10Z,13Z,16Z)-docosatetraenoyl-CoA + CoA + FAD + H2O + NAD+ → acetyl-CoA + arachidonyl-CoA + FADH2 + H+ + NADH  (mitochondria)
   Genes: ACADM or ACADS

186. Beta Oxidation of Long Chain Fatty Acid, EC 1.3.99.3
   arachidonyl-CoA + 9 CoA + 5 FAD + 9 H2O + 9 NAD+ → 10 acetyl-CoA + 5 FADH2 + 9 H+ + 9 NADH  (mitochondria)
   Genes: ACADM or ACADS
   Evidence: PMID 2565344, 3035565

187. Beta Oxidation of Long Chain Fatty Acid, EC 4.2.1.74
   (4Z,7Z,10Z,13Z,16Z)-docosapentaenoyl-CoA + CoA + H2O + NAD+ + O2 → (5Z,8Z,11Z,14Z,17Z)-eicosapentaenoyl-CoA + acetyl-CoA + H+ + H2O2 + NADH  (mitochondria)
   Genes: ACADM or ACADS

188. Beta Oxidation of Fatty Acid, EC 4.2.1.74
   (5Z,8Z,11Z,14Z,17Z)-eicosapentaenoyl-CoA + CoA + H2O + NAD+ → (6Z,9Z,12Z,15Z)-octadecatetraenoyl-CoA + acetyl-CoA + H+ + NADH  (mitochondria)
   Genes: ACADM or ACADS

189. Beta Oxidation of Long Chain Fatty Acid, EC 4.2.1.74
   (4Z,7Z,10Z,13Z,16Z,19Z)-docosahexaenoyl-CoA + CoA + H2O + NAD+ → (5Z,8Z,11Z,14Z,17Z)-eicosapentaenoyl-CoA + acetyl-CoA + H+ + NADH  (mitochondria)
   Genes: ACADM or ACADS
   Evidence: PMID 2565344, 3035565

190. Beta Oxidation of Long Chain Fatty Acid, EC 4.2.1.74
   (15Z)-tetracosenoyl-CoA + 3 CoA + 3 H2O + 3 NAD+ + 3 O2 → 3 acetyl-CoA + 3 H+ + 3 H2O2 + 3 NADH + oleoyl-CoA  (peroxisome)
   Genes: (ACAA1 and HSD17B4 and ACOX1) or (ACAA1 and EHHADH and ACOX1)

191. Acetyl Coenzyme A C-Acyltransferase, EC 2.3.1.16
   3-oxo-all-cis-6,9,12,15,18-tetracosapentaenoyl-CoA + CoA + 2 H+ ⇌ acetyl-CoA + (7Z,10Z,13Z,16Z)-docosatetraenoyl-CoA  (peroxisome)
   Genes: ACAA1
   Evidence: PMID 11734209

192. Beta Oxidation of Long Chain Fatty Acid, EC 4.2.1.74
   CoA + H2O + NAD+ + O2 + (7Z,10Z,13Z,16Z)-docosatetraenoyl-CoA → acetyl-CoA + arachidonyl-CoA + H+ + H2O2 + NADH  (peroxisome)
   Genes: (ACAA1 and HSD17B4 and ACOX1) or (ACAA1 and EHHADH and ACOX1)

193. Palmitoyl Coenzyme A:L-Carnitine O-Palmitoyltransferase, EC 2.3.1.21
   arachidonyl-CoA + L-carnitine → CoA + arachidonyl-carnitine  (peroxisome)
   Genes: CPT1A and CPT2
   Evidence: PMID 1735445, 1988962, 2355017, 6361812, 7892212

194. Beta Oxidation of Long Chain Fatty Acid, EC 4.2.1.74
   (9Z,12Z,15Z,18Z)-tetracosatetraenoyl-CoA + CoA + H2O + NAD+ + O2 → acetyl-CoA + H+ + H2O2 + NADH + (7Z,10Z,13Z,16Z)-docosatetraenoyl-CoA  (peroxisome)
   Genes: (ACAA1 and HSD17B4 and ACOX1) or (ACAA1 and EHHADH and ACOX1)

195. Beta Oxidation of Long Chain Fatty Acid, EC 4.2.1.74
   (9Z,12Z,15Z,18Z,21Z)-tetracosapentaenoyl-CoA + CoA + H2O + NAD+ + O2 → acetyl-CoA + H+ + H2O2 + NADH + (7Z,10Z,13Z,16Z,19Z)-docosapentaenoyl-CoA  (peroxisome)
   Genes: (ACAA1 and HSD17B4 and ACOX1) or (ACAA1 and EHHADH and ACOX1)

196. Beta Oxidation of Long Chain Fatty Acid, EC 4.2.1.74
   (6Z,9Z,12Z,15Z,18Z)-tetracosapentaenoyl-CoA + CoA + H2O + NAD+ + O2 → (4Z,7Z,10Z,13Z,16Z)-docosapentaenoyl-CoA + acetyl-CoA + H+ + H2O2 + NADH  (peroxisome)
   Genes: (ACAA1 and HSD17B4 and ACOX1) or (ACAA1 and EHHADH and ACOX1)

197. Beta Oxidation of Long Chain Fatty Acid, EC 4.2.1.74
   (4Z,7Z,10Z,13Z,16Z)-docosapentaenoyl-CoA + CoA + H2O + NAD+ + O2 → acetyl-CoA + H+ + H2O2 + NADH + (5Z,8Z,11Z,14Z,17Z)-eicosapentaenoyl-CoA  (peroxisome)
   Genes: (ACAA1 and HSD17B4 and ACOX1) or (ACAA1 and EHHADH and ACOX1)

198. Beta Oxidation of Long Chain Fatty Acid, EC 4.2.1.74
   CoA + H2O + NAD+ + (5Z,8Z,11Z,14Z,17Z)-eicosapentaenoyl-CoA → acetyl-CoA + H+ + NADH + (6Z,9Z,12Z,15Z)-octadecatetraenoyl-CoA  (peroxisome)
   Genes: (ACAA1 and EHHADH and ACOX1) or (ACAA1 and HSD17B4 and ACOX1)

199. Beta Oxidation of Long Chain Fatty Acid, EC 4.2.1.74
   5 CoA + 5 H2O + 5 NAD+ + O2 + (6Z,9Z,12Z,15Z)-octadecatetraenoyl-CoA → 5 acetyl-CoA + 5 H+ + H2O2 + 5 NADH + octanoyl-CoA  (peroxisome)
   Genes: (ACAA1 and HSD17B4 and ACOX1) or (ACAA1 and EHHADH and ACOX1)

200. Fatty Acid Beta Oxidation (C8->C6), Peroxisomal
   CoA + H2O + NAD+ + O2 + octanoyl-CoA → acetyl-CoA + H+ + H2O2 + hexanoyl-CoA + NADH  (peroxisome)
   Genes: ACAA1 and EHHADH and HSD17B4 and ACOX1
   Evidence: PMID 11411544

201. Fatty Acid Beta Oxidation (C6->C4), Peroxisomal
   CoA + H2O + hexanoyl-CoA + NAD+ + O2 → acetyl-CoA + butyryl-CoA + H+ + H2O2 + NADH  (peroxisome)
   Genes: ACAA1 and EHHADH and HSD17B4 and ACOX1
   Evidence: PMID 11356164

202. Acylcoa Hydrolase, Peroxisome
   H2O + hexanoyl-CoA → CoA + H+ + Hexanoate (N-C6:0)  (peroxisome) Closed in the default model.

203. Fatty Acid Beta Oxidation (C18:4->C16:4), Peroxisomal
   CoA + H2O + NAD+ + O2 + (6Z,9Z,12Z,15Z)-octadecatetraenoyl-CoA → acetyl-CoA + H+ + H2O2 + NADH + 4,7,10,13-Hexadecatetraenoyl Coenzyme A  (peroxisome)
   Genes: ACAA1 and EHHADH and HSD17B4 and ACOX1
   Evidence: PMID 20558530

204. Fatty Acid Beta Oxidation (C16:4->C16:5), Peroxisomal
   O2 + 4,7,10,13-Hexadecatetraenoyl Coenzyme A → H2O2 + 2,4,7,10,13-Hexadecapentaenoyl Coenzyme A  (peroxisome)
   Genes: ACOX1
   Evidence: PMID 18536048, 17458872

205. Fatty Acid Beta Oxidation (C16:5->C16:4), Peroxisomal
   H+ + NADPH + 2,4,7,10,13-Hexadecapentaenoyl Coenzyme A → NADP+ + 3,7,10,13-Hexadecatetraenoyl Coenzyme A  (peroxisome)
   Genes: DECR2
   Evidence: PMID 11514237

206. Isomerization (C16:4), Peroxisomal
   3,7,10,13-Hexadecatetraenoyl Coenzyme A → 2,7,10,13-Hexadecatetraenoyl Coenzyme A  (peroxisome)
   Genes: EHHADH or ECI2
   Evidence: PMID 1495956, 2303409, 10419495, 3582650

207. Fatty Acid Beta Oxidation (C16:4->C14:3), Peroxisomal
   CoA + H2O + NAD+ + 2,7,10,13-Hexadecatetraenoyl Coenzyme A → acetyl-CoA + H+ + NADH + 5,8,11-Tetradecatrienoyl Coenzyme A  (peroxisome)
   Genes: ACAA1 and EHHADH and HSD17B4
   Evidence: PMID 7876265, 20558530

208. Fatty Acid Beta Oxidation (C14:3->C12:3), Peroxisomal
   CoA + H2O + NAD+ + O2 + 5,8,11-Tetradecatrienoyl Coenzyme A → acetyl-CoA + H+ + H2O2 + NADH + 3,6,9-Dodecatrienoyl Coenzyme A  (peroxisome)
   Genes: ACAA1 and EHHADH and HSD17B4 and ACOX1
   Evidence: PMID 20558530

209. Isomerization (C12:3), Peroxisomal
   3,6,9-Dodecatrienoyl Coenzyme A → 2,6,9-Dodecatrienoyl Coenzyme A  (peroxisome)
   Genes: EHHADH or ECI2
   Evidence: PMID 1495956, 2303409, 10419495, 3582650

210. Fatty Acid Beta Oxidation (C12:3->C10:2), Peroxisomal
   CoA + H2O + NAD+ + 2,6,9-Dodecatrienoyl Coenzyme A → acetyl-CoA + H+ + NADH + 4,7-Decadienoyl Coenzyme A  (peroxisome)
   Genes: ACAA1 and EHHADH and HSD17B4
   Evidence: PMID 20558530, 20064629

211. Fatty Acid Beta Oxidation (C10:2->C10:3), Peroxisomal
   O2 + 4,7-Decadienoyl Coenzyme A → H2O2 + 2,4,7-Decatrienoyl Coenzyme A  (peroxisome)
   Genes: ACOX1
   Evidence: PMID 18536048, 17458872

212. Fatty Acid Beta Oxidation (C10:3->C10:2), Peroxisomal
   H+ + NADPH + 2,4,7-Decatrienoyl Coenzyme A → NADP+ + 3,7-Decadienoyl Coenzyme A  (peroxisome)
   Genes: DECR2
   Evidence: PMID 11514237

213. Isomerization (C10:2), Peroxisomal
   3,7-Decadienoyl Coenzyme A → 2,7-Decadienoyl Coenzyme A  (peroxisome)
   Genes: EHHADH or ECI2
   Evidence: PMID 1495956, 2303409, 10419495, 3582650

214. Fatty Acid Beta Oxidation (C10:2->C8:1), Peroxisomal
   CoA + H2O + NAD+ + 2,7-Decadienoyl Coenzyme A → acetyl-CoA + H+ + NADH + 5-Octenoyl Coenzyme A  (peroxisome)
   Genes: ACAA1 and EHHADH and HSD17B4
   Evidence: PMID 20558530

215. Fatty Acid Beta Oxidation (C8:1->C6:1), Peroxisomal
   CoA + H2O + NAD+ + O2 + 5-Octenoyl Coenzyme A → acetyl-CoA + H+ + H2O2 + NADH + 3-Hexenoyl Coenzyme A  (peroxisome)
   Genes: ACAA1 and EHHADH and HSD17B4 and ACOX1
   Evidence: PMID 20558530

216. Isomerization (C6:1), Peroxisomal
   3-Hexenoyl Coenzyme A → (2E)-hexenoyl-CoA  (peroxisome)
   Genes: EHHADH or ECI2
   Evidence: PMID 1495956, 2303409, 10419495, 3582650

217. Fatty Acid Beta Oxidation (C6:1->C4:0), Peroxisomal
   (2E)-hexenoyl-CoA + CoA + H2O + NAD+ → acetyl-CoA + butyryl-CoA + H+ + NADH  (peroxisome)
   Genes: ACAA1 and EHHADH and HSD17B4
   Evidence: PMID 20064629

218. Fatty Acid Beta Oxidation (C22:5->C22:6), Peroxisomal
   (4Z,7Z,10Z,13Z,16Z)-docosapentaenoyl-CoA + O2 → H2O2 + 2,4,7,10,13,16-Docosahexenoyl Coenzyme A  (peroxisome)
   Genes: ACOX1
   Evidence: PMID 18536048, 17458872

219. Fatty Acid Beta Oxidation (C22:6->C22:5), Peroxisomal
   H+ + NADPH + 2,4,7,10,13,16-Docosahexenoyl Coenzyme A → NADP+ + 3,7,10,13,16-Docosapentenoyl Coenzyme A  (peroxisome)
   Genes: DECR2
   Evidence: PMID 11514237

220. Isomerization (C22:5), Peroxisomal
   3,7,10,13,16-Docosapentenoyl Coenzyme A → 2,7,10,13,16-Docosapentenoyl Coenzyme A  (peroxisome)
   Genes: EHHADH or ECI2
   Evidence: PMID 1495956, 2303409, 10419495, 3582650

221. Fatty Acid Beta Oxidation (C22:5->C20:4), Peroxisomal
   CoA + H2O + NAD+ + 2,7,10,13,16-Docosapentenoyl Coenzyme A → acetyl-CoA + H+ + NADH + 5,8,11,14-Eicosatetraenoyl Coenzyme A  (peroxisome)
   Genes: ACAA1 and EHHADH and HSD17B4
   Evidence: PMID 20064629

222. Fatty Acid Beta Oxidation (C20:4->C20:5), Peroxisomal
   O2 + 5,8,11,14-Eicosatetraenoyl Coenzyme A → H2O2 + 2,5,8,11,14-Eicosapentaenoyl Coenzyme A  (peroxisome)
   Genes: ACOX1
   Evidence: PMID 18536048, 17458872

223. Fatty Acid Beta Oxidation (C20:5->C18:4), Peroxisomal
   CoA + H2O + NAD+ + 2,5,8,11,14-Eicosapentaenoyl Coenzyme A → acetyl-CoA + H+ + NADH + 3,6,9,12-Octadecatetraenoyl Coenzyme A  (peroxisome)
   Genes: ACAA1 and EHHADH and HSD17B4
   Evidence: PMID 20064629

224. Isomerization (C18:4), Peroxisomal
   3,6,9,12-Octadecatetraenoyl Coenzyme A → 2,6,9,12-Octadecatetraenoyl Coenzyme A  (peroxisome)
   Genes: EHHADH or ECI2
   Evidence: PMID 1495956, 2303409, 10419495, 3582650

225. Fatty Acid Beta Oxidation (C18:4->C16:3), Peroxisomal
   CoA + H2O + NAD+ + 2,6,9,12-Octadecatetraenoyl Coenzyme A → acetyl-CoA + H+ + NADH + 4,7,10-Hexadecatrienoyl Coenzyme A  (peroxisome)
   Genes: ACAA1 and EHHADH and HSD17B4
   Evidence: PMID 20064629

226. Fatty Acid Beta Oxidation (C16:3->C16:4), Peroxisomal
   O2 + 4,7,10-Hexadecatrienoyl Coenzyme A → H2O2 + 2,4,7,10-Hexadecatetraenoyl Coenzyme A  (peroxisome)
   Genes: ACOX1
   Evidence: PMID 18536048, 17458872

227. Fatty Acid Beta Oxidation (C16:4->C16:3), Peroxisomal
   H+ + NADPH + 2,4,7,10-Hexadecatetraenoyl Coenzyme A → NADP+ + 3,7,10-Hexadecatrienoyl Coenzyme A  (peroxisome)
   Genes: DECR2
   Evidence: PMID 11514237

228. Isomerization (C16:3), Peroxisomal
   3,7,10-Hexadecatrienoyl Coenzyme A → 2,7,10-Hexadecatrienoyl Coenzyme A  (peroxisome)
   Genes: EHHADH or ECI2
   Evidence: PMID 1495956, 2303409, 10419495, 3582650

229. Fatty Acid Beta Oxidation (C16:3->C14:2), Peroxisomal
   CoA + H2O + NAD+ + 2,7,10-Hexadecatrienoyl Coenzyme A → acetyl-CoA + H+ + NADH + 5,8-Tetradecadienoyl Coenzyme A  (peroxisome)
   Genes: ACAA1 and EHHADH and HSD17B4
   Evidence: PMID 20558530

230. Fatty Acid Beta Oxidation (C14:2->C12:2), Peroxisomal
   CoA + H2O + NAD+ + O2 + 5,8-Tetradecadienoyl Coenzyme A → acetyl-CoA + H+ + H2O2 + NADH + 3,6-Dodecadienoyl Coenzyme A  (peroxisome)
   Genes: ACAA1 and EHHADH and HSD17B4 and ACOX1
   Evidence: PMID 20558530

231. Isomerization (C12:2), Peroxisomal
   3,6-Dodecadienoyl Coenzyme A → 2,6-Dodecadienoyl Coenzyme A  (peroxisome)
   Genes: EHHADH or ECI2
   Evidence: PMID 1495956, 2303409, 10419495, 3582650

232. Fatty Acid Beta Oxidation (C12:2->C10:1), Peroxisomal
   CoA + H2O + NAD+ + 2,6-Dodecadienoyl Coenzyme A → 4-cis-decenoyl-CoA + acetyl-CoA + H+ + NADH  (peroxisome)
   Genes: ACAA1 and EHHADH and HSD17B4
   Evidence: PMID 20558530

233. RE1519X, EC 1.3.99.13
   4-cis-decenoyl-CoA + FAD → 2-trans-4-cis-decadienoyl-CoA + FADH2  (peroxisome)
   Genes: ACOX3 or ACOX1
   Evidence: PMID 10407780, 11356167, 8973539 Closed in the default model.

234. Fatty Acid Beta Oxidation (C10:2->C10:1), Peroxisomal
   2-trans-4-cis-decadienoyl-CoA + H+ + NADPH → NADP+ + trans-3-decenoyl-CoA  (peroxisome)
   Genes: DECR2
   Evidence: PMID 11514237 Closed in the default model.

235. Fatty Acid Beta Oxidation (C10:1->C10:2), Peroxisomal
   4-cis-decenoyl-CoA + O2 → 2-trans-4-cis-decadienoyl-CoA + H2O2  (peroxisome)
   Genes: ACOX1
   Evidence: PMID 18536048, 17458872

236. Beta Oxidation of Long Chain Fatty Acid, EC 4.2.1.74
   (6Z,9Z,12Z,15Z,18Z,21Z)-tetracosahexaenoyl-CoA + CoA + H2O + NAD+ + O2 → (4Z,7Z,10Z,13Z,16Z,19Z)-docosahexaenoyl-CoA + acetyl-CoA + H+ + H2O2 + NADH  (peroxisome)
   Genes: (ACAA1 and HSD17B4 and ACOX1) or (ACAA1 and EHHADH and ACOX1)

237. Beta Oxidation of Long Chain Fatty Acid, EC 4.2.1.74
   (4Z,7Z,10Z,13Z,16Z,19Z)-docosahexaenoyl-CoA + CoA + H2O + NAD+ → acetyl-CoA + H+ + NADH + (5Z,8Z,11Z,14Z,17Z)-eicosapentaenoyl-CoA  (peroxisome)
   Genes: (ACAA1 and HSD17B4 and ACOX1) or (ACAA1 and EHHADH and ACOX1)

238. Beta Oxidation of Long Chain Fatty Acid, EC 4.2.1.74
   CoA + H2O + hexacosanoyl-CoA + NAD+ + O2 → acetyl-CoA + H+ + H2O2 + NADH + tetracosanoyl-CoA  (peroxisome)
   Genes: (ACAA1 and HSD17B4 and ACOX1) or (ACAA1 and EHHADH and ACOX1)

239. Beta Oxidation of Long Chain Fatty Acid, EC 4.2.1.74
   2 CoA + 2 H2O + 2 NAD+ + 2 O2 + tetracosanoyl-CoA → 2 acetyl-CoA + eicosanoyl-CoA + 2 H+ + 2 H2O2 + 2 NADH  (peroxisome)
   Genes: (ACAA1 and HSD17B4 and ACOX1) or (ACAA1 and EHHADH and ACOX1)

240. Beta Oxidation of Long Chain Fatty Acid, EC 4.2.1.74
   CoA + eicosanoyl-CoA + H2O + NAD+ + O2 → acetyl-CoA + H+ + H2O2 + NADH + stearoyl-CoA  (peroxisome)
   Genes: (ACAA1 and HSD17B4 and ACOX1) or (ACAA1 and EHHADH and ACOX1)

241. Beta Oxidation of Long Chain Fatty Acid, EC 2.3.1.16
   CoA + H2O + NAD+ + O2 + stearoyl-CoA → acetyl-CoA + H+ + H2O2 + NADH + palmitoyl-CoA  (peroxisome)
   Genes: (ACAA1 and HSD17B4 and ACOX1) or (ACAA1 and EHHADH and ACOX1)

242. Beta Oxidation of Long Chain Fatty Acid, EC 4.2.1.74
   4 CoA + 4 H2O + 4 NAD+ + 4 O2 + palmitoyl-CoA → 4 acetyl-CoA + 4 H+ + 4 H2O2 + 4 NADH + octanoyl-CoA  (peroxisome)
   Genes: (ACAA1 and HSD17B4 and ACOX1) or (ACAA1 and EHHADH and ACOX1)

243. Palmitoyl Coenzyme A:L-Carnitine O-Palmitoyltransferase, EC 2.3.1.21
   L-carnitine + palmitoyl-CoA ⇌ CoA + L-palmitoylcarnitine  (peroxisome)
   Genes: CPT1A and CPT2
   Evidence: PMID 1735445, 1988962, 2355017, 6361812, 7892212

244. Fatty Acid Beta Oxidation (C16->C14), Peroxisomal
   CoA + H2O + NAD+ + O2 + palmitoyl-CoA → acetyl-CoA + H+ + H2O2 + myristoyl-CoA + NADH  (peroxisome)
   Genes: ACAA1 and EHHADH and HSD17B4 and ACOX1
   Evidence: PMID 11411544, 7876265

245. Fatty Acid Beta Oxidation (C14->C12), Peroxisomal
   CoA + H2O + myristoyl-CoA + NAD+ + O2 → acetyl-CoA + H+ + H2O2 + lauroyl-CoA + NADH  (peroxisome)
   Genes: ACAA1 and EHHADH and HSD17B4 and ACOX1
   Evidence: PMID 11411544

246. Fatty Acid Beta Oxidation (C12->C10), Peroxisomal
   CoA + H2O + lauroyl-CoA + NAD+ + O2 → acetyl-CoA + decanoyl-CoA + H+ + H2O2 + NADH  (peroxisome)
   Genes: ACAA1 and EHHADH and HSD17B4 and ACOX1
   Evidence: PMID 11411544

247. Fatty Acid Beta Oxidation (C10->C8), Peroxisomal
   CoA + decanoyl-CoA + H2O + NAD+ + O2 → acetyl-CoA + H+ + H2O2 + NADH + octanoyl-CoA  (peroxisome)
   Genes: ACAA1 and EHHADH and HSD17B4 and ACOX1
   Evidence: PMID 11411544

248. Fatty Acid Beta Oxidation (C24->C22), Peroxisomal
   CoA + H2O + NAD+ + O2 + tetracosanoyl-CoA → acetyl-CoA + docosanoyl-CoA + H+ + H2O2 + NADH  (peroxisome)
   Genes: ACAA1 and EHHADH and HSD17B4 and ACOX1
   Evidence: PMID 2117919

249. Fatty Acid Beta Oxidation (C22->C20), Peroxisomal
   CoA + docosanoyl-CoA + H2O + NAD+ + O2 → acetyl-CoA + eicosanoyl-CoA + H+ + H2O2 + NADH  (peroxisome)
   Genes: ACAA1 and EHHADH and HSD17B4 and ACOX1
   Evidence: PMID 11124748

250. Heptadecanoate Transport into the Mitochondria, EC 1.1.1.88
   heptadecanoylcarnitine [cytosol] ⇌ heptadecanoylcarnitine [mitochondria]
   Genes: SLC25A20
   Evidence: PMID 14598172

251. Lecithin-Cholesterol Acyltransferase, EC 2.3.1.43
   cholesterol + PC-LD pool → cholesterol-ester pool + 2-lysolecithin pool  (extracellular)
   Genes: LCAT
   Evidence: PMID 11435418, 11966470

252. Transport into the Mitochondria (Carnitine), EC 4.4.1.5
   (6Z,9Z)-octadecadienoylcarnitine [cytosol] ⇌ (6Z,9Z)-octadecadienoylcarnitine [mitochondria]
   Genes: SLC25A20

253. Transport into the Mitochondria (Carnitine)
   linoleic-carnitine [cytosol] ⇌ linoleic-carnitine [mitochondria]
   Genes: SLC25A20

254. Transport into the Mitochondria (Carnitine)
   gamma-linolenoylcarnitine [cytosol] ⇌ gamma-linolenoylcarnitine [mitochondria]
   Genes: SLC25A20

255. Transport into the Cytosol from Peroxisome (Carnitine)
   O-propanoylcarnitine [peroxisome] → O-propanoylcarnitine [cytosol]
   Evidence: PMID 7654220 Closed in the default model.

256. Transport into the Mitochondria from Cytosol (Carnitine)
   O-propanoylcarnitine [cytosol] ⇌ O-propanoylcarnitine [mitochondria]
   Genes: SLC25A20
   Evidence: PMID 7654220

257. Pentadecanoate Transport into the Mitochondria, EC 4.2.1.17
   pentadecanoylcarnitine [cytosol] ⇌ pentadecanoylcarnitine [mitochondria]
   Genes: SLC25A20
   Evidence: PMID 14598172

258. Transport into the Mitochondria (Carnitine), EC 2.4.99.7
   (6Z,9Z,12Z,15Z)-octadecatetraenoylcarnitine [cytosol] ⇌ (6Z,9Z,12Z,15Z)-octadecatetraenoylcarnitine [mitochondria]
   Genes: SLC25A20

259. Transport into the Mitochondria (Carnitine)
   (9Z,12Z,15Z,18Z,21Z)-tetracosapentaenoylcarnitine [cytosol] ⇌ (9Z,12Z,15Z,18Z,21Z)-tetracosapentaenoylcarnitine [mitochondria]
   Genes: SLC25A20

260. Transport into the Mitochondria (Carnitine), EC 3.6.1.15
   (6Z,9Z,12Z,15Z,18Z)-tetracosapentaenoylcarnitine [cytosol] ⇌ (6Z,9Z,12Z,15Z,18Z)-tetracosapentaenoylcarnitine [mitochondria]
   Genes: SLC25A20

261. Transport into the Mitochondria (Carnitine)
   (9Z,12Z,15Z,18Z)-tetracosatetraenoylcarnitine [cytosol] ⇌ (9Z,12Z,15Z,18Z)-tetracosatetraenoylcarnitine [mitochondria]
   Genes: SLC25A20

262. Transport into the Mitochondria (Carnitine), EC 1.11.1.7
   (5Z,8Z,11Z,14Z,17Z)-eicosapentaenoylcarnitine [cytosol] ⇌ (5Z,8Z,11Z,14Z,17Z)-eicosapentaenoylcarnitine [mitochondria]
   Genes: SLC25A20

263. Transport into the Mitochondria (Carnitine), EC 2.7.1.28
   tetradecenoylcarnitine(5) [cytosol] ⇌ tetradecenoylcarnitine(5) [mitochondria]
   Genes: SLC25A20

264. Palmitoyl Coenzyme A:L-Carnitine O-Palmitoyltransferase, EC 2.3.1.21
   L-carnitine + linoleoyl-CoA → CoA + linoleic-carnitine  (peroxisome)
   Genes: CPT1A and CPT2
   Evidence: PMID 1735445, 1988962, 2355017, 6361812, 7892212

265. Long-Chain-Fatty-Acid---Coa Ligase, EC 6.2.1.3
   ATP + CoA + palmitolate → AMP + PPi + (2E)-hexadecenoyl-CoA  (endoplasmic reticulum)
   Genes: ACSL4 or ACSL3 or ACSBG2 or SLC27A2 or ACSL1 or ACSL6 or ACSL5
   Evidence: PMID 8584017

266. Long-Chain-Fatty-Acid---Coa Ligase, EC 6.2.1.3
   ATP + CoA + palmitolate → AMP + PPi + (2E)-hexadecenoyl-CoA  (cytosol)
   Genes: ACSL4 or ACSL3 or ACSBG2 or SLC27A2 or ACSL1 or ACSL6 or ACSL5
   Evidence: PMID 8584017 Closed in the default model.

267. Long-Chain-Fatty-Acid---Coa Ligase, EC 6.2.1.3
   ATP + CoA + 8 H+ + stearidonic acid → AMP + PPi + stearoyl-CoA  (endoplasmic reticulum)
   Genes: ACSL4 or ACSL3 or ACSBG2 or SLC27A2 or ACSL1 or ACSL6 or ACSL5
   Evidence: PMID 8584017

268. Long-Chain-Fatty-Acid---Coa Ligase, EC 6.2.1.3
   ATP + CoA + linolenate → AMP + gamma-linolenoyl-CoA + PPi  (endoplasmic reticulum)
   Genes: ACSL4 or ACSL3 or ACSBG2 or SLC27A2 or ACSL1 or ACSL6 or ACSL5
   Evidence: PMID 8584017 Closed in the default model.

269. Long-Chain-Acyl Coenzyme A Dehydrogenase, EC 2.3.1.86
   3-oxooleoyl-CoA + CoA → acetyl-CoA + palmitoleoyl-CoA  (mitochondria)
   Genes: (HADHB and ACAA2) or (ACAA1 and HADHB)

270. RE1516X, EC 1.3.99.13
   FAD + linoleoyl-CoA → FADH2 + trans,cis,cis-2,9,12-octadecatrienoyl-CoA  (peroxisome)
   Genes: ACOX3 or ACOX1
   Evidence: PMID 10407780, 11356167, 8973539 Closed in the default model.

271. RE1517X, EC 1.3.99.13
   cis,cis-palmito-7,10-dienoyl-CoA + FAD ⇌ FADH2 + trans,cis,cis-2,7,10-hexadecatrienoyl-CoA  (peroxisome)
   Genes: ACOX3 or ACOX1
   Evidence: PMID 10407780, 11356167, 8973539

272. RE1518X, EC 1.3.99.13
   cis,cis-myristo-5,8-dienoyl-CoA + FAD → FADH2 + trans-2-cis,cis-5,8-tetradecatrienoyl-CoA  (peroxisome)
   Genes: ACOX3 or ACOX1
   Evidence: PMID 10407780, 11356167, 8973539 Closed in the default model.

273. Long-Chain-Fatty-Acid- Coenzyme A Ligase, EC 6.2.1.3
   ATP + CoA + palmitolate → AMP + palmitoleoyl-CoA + PPi  (mitochondria)
   Genes: ACSL4 or ACSL3 or ACSL1 or ACSL6 or ACSL5
   Evidence: PMID 10479480, 9784915

274. RE2913X, EC 1.3.99.3
   FAD + palmitoleoyl-CoA ⇌ FADH2 + trans,cis-hexadeca-2,9-dienoyl-CoA  (peroxisome)
   Genes: ACOX3 or ACOX1
   Evidence: PMID 1047780, 11135616, 8973539

275. RE2914X, EC 1.3.99.3
   (7Z)-tetradecenoyl-CoA + FAD → FADH2 + trans,cis-myristo-2,7-dienoyl-CoA  (peroxisome)
   Genes: ACOX3 or ACOX1
   Evidence: PMID 1047780, 11135616, 8973539 Closed in the default model.

276. Acyl Coenzyme A Oxidase, EC 1.3.3.6
   cis,cis-myristo-5,8-dienoyl-CoA + O2 → H2O2 + trans-2-cis,cis-5,8-tetradecatrienoyl-CoA  (mitochondria)
   Genes: ACOX1
   Evidence: PMID 10407780, 7775433

277. Dodecenoyl Coenzyme A Isomerase, EC 5.3.3.8
   trans-2-cis,cis-5,8-tetradecatrienoyl-CoA ⇌ (3E,5Z,8Z)-Tetradecatrienoyl Coenzyme A  (mitochondria)
   Genes: EHHADH or ECI1 or ECI2
   Evidence: PMID 10407780, 7775433

278. RE3000M, EC 2.3.1.16
   (3E,5Z,8Z)-Tetradecatrienoyl Coenzyme A ⇌ Trans-2-Cis,Cis-4,8-Tetradecatrienoyl Coenzyme A  (mitochondria)
   Genes: ECH1
   Evidence: PMID 10407780, 7775433

279. 2,4-Dienoyl Coenzyme A Reductase (NADPH), EC 1.3.1.34
   H+ + NADPH + Trans-2-Cis,Cis-4,8-Tetradecatrienoyl Coenzyme A ⇌ NADP+ + Trans-3-Cis-8-Tetradecadienoyl Coenzyme A  (mitochondria)
   Genes: DECR1
   Evidence: PMID 10407780, 7775433

280. Dodecenoyl Coenzyme A Isomerase, EC 5.3.3.8
   Trans-2-Cis-8-Tetradecadienoyl Coenzyme A ⇌ Trans-3-Cis-8-Tetradecadienoyl Coenzyme A  (mitochondria)
   Genes: EHHADH or ECI1 or ECI2
   Evidence: PMID 10407780, 7775433

281. Enoyl Coenzyme A Hydratase, EC 4.2.1.17
   H2O + Trans-2-Cis-8-Tetradecadienoyl Coenzyme A ⇌ (3S)-3-Hydroxy-Cis-8-Tetradecenoyl Coenzyme A  (mitochondria)
   Genes: HADHA or EHHADH or ECHS1 or HADHB
   Evidence: PMID 10407780, 7775433

282. 3-Hydroxyacyl Coenzyme A Dehydrogenase, EC 1.1.1.35
   NAD+ + (3S)-3-Hydroxy-Cis-8-Tetradecenoyl Coenzyme A ⇌ H+ + NADH + 3-Oxo-Cis-8-Tetradecenoyl Coenzyme A  (mitochondria)
   Genes: HSD17B10 or EHHADH or HSD17B4 or HADH
   Evidence: PMID 10407780, 7775433

283. Phytanate- Coenzyme A Ligase, EC 6.2.1.24
   ATP + CoA + phytanic acid ⇌ AMP + PPi + 3(S)-Phytanoyl Coenzyme A  (peroxisome)
   Genes: SLC27A2
   Evidence: PMID 11356164

284. Phytanoyl Coenzyme A Dioxygenase, EC 1.14.11.18
   AKG + O2 + 3(S)-Phytanoyl Coenzyme A → CO2 + succinate + 3(S)-2-Hydroxyphytanoyl Coenzyme A  (peroxisome)
   Genes: PHYH
   Evidence: PMID 8954107

285. RE3072X, EC 1.2.1.3
   3(S)-2-Hydroxyphytanoyl Coenzyme A ⇌ 2(S)-pristanal + formyl-CoA  (peroxisome)
   Genes: HACL1
   Evidence: PMID 10468558

286. Long-Chain-Aldehyde Dehydrogenase, EC 1.2.1.48
   2(S)-pristanal + H2O + NAD+ ⇌ 2 H+ + NADH + pristanic acid  (peroxisome)
   Evidence: PMID 11356164, 9662422

287. Long-Chain-Fatty-Acid- Coenzyme A Ligase, EC 6.2.1.3
   ATP + CoA + pristanic acid → (2S)-pristanoyl-CoA + AMP + PPi  (peroxisome)
   Genes: ACSL4 or ACSL3 or SLC27A2 or ACSL1 or ACSL6 or ACSL5
   Evidence: PMID 11060359, 11356164 Closed in the default model.

288. Fatty Acid Activation (C15), Peroxisomal
   ATP + CoA + pristanic acid → AMP + PPi + Pristanoyl Coenzyme A  (peroxisome)
   Genes: SLC27A2
   Evidence: PMID 11591435, 10198260

289. Peroxisomal Lumped Long Chain Fatty Acid Oxidation, EC 3.1.4.17
   3 CoA + 3 H2O + 3 NAD+ + 2 O2 + Pristanoyl Coenzyme A → acetyl-CoA + 5 H+ + 2 H2O2 + 3 NADH + 2 propanoyl-CoA + 4,8-Dimethylnonanoyl Coenzyme A  (peroxisome)
   Genes: ACAA1 and ACOX3 and EHHADH and HSD17B4
   Evidence: PMID 11591435, 12814641, 15599942, 1679347, 7487879, 8188243

290. Carnitine Dimethyl Nonanoyl Transferase, Revsible, Peroxisomal, EC 2.3.1.7
   L-carnitine + 4,8-Dimethylnonanoyl Coenzyme A ⇌ CoA + 4,8-dimethylnonanoylcarnitine  (peroxisome)
   Genes: CROT or CRAT
   Evidence: PMID 15464416, 7829107

291. Peroxisomal Acyl Coenzyme A Thioesterase
   H2O + Pristanoyl Coenzyme A → CoA + H+ + pristanic acid  (peroxisome)
   Genes: ACOT2
   Evidence: PMID 10944470 Closed in the default model.

292. Fatty Acid Beta Oxidation (C15Br->C13Br), Peroxisomal
   CoA + H2O + NAD+ + O2 + Pristanoyl Coenzyme A → 4,8,12-trimethyltridecanoyl-CoA + H+ + H2O2 + NADH + propanoyl-CoA  (peroxisome)
   Genes: ACAA1 and ACOX3 and EHHADH and HSD17B4
   Evidence: PMID 11591435

293. Fatty Acid Beta Oxidation (C13Br->C11Br), Peroxisomal
   4,8,12-trimethyltridecanoyl-CoA + CoA + H2O + NAD+ + O2 → acetyl-CoA + H+ + H2O2 + NADH + 2,6,10-Trimethyl Undecanoyl Coenzyme A  (peroxisome)
   Genes: ACAA1 and ACOX3 and EHHADH and HSD17B4
   Evidence: PMID 11591435

294. Fatty Acid Beta Oxidation (C11Br->C9Br), Peroxisomal
   CoA + H2O + NAD+ + O2 + 2,6,10-Trimethyl Undecanoyl Coenzyme A → H+ + H2O2 + NADH + propanoyl-CoA + 4,8-Dimethylnonanoyl Coenzyme A  (peroxisome)
   Genes: ACAA1 and ACOX3 and EHHADH and HSD17B4
   Evidence: PMID 11591435

295. RE3110R, EC 3.3.2.9
   (6Z,9Z,12Z,15Z)-octadecatetraenoyl-CoA + H+ + malonyl-CoA → CO2 + CoA + 3-keto-eicosa-8,11,14,17-all-cis-tetraenoyl-CoA  (endoplasmic reticulum)
   Genes: ELOVL5 or ELOVL1 or ELOVL6 or ELOVL2
   Evidence: PMID 10970790

296. RE3112R, EC 3.1.3.59
   H+ + NADPH + 3-keto-eicosa-8,11,14,17-all-cis-tetraenoyl-CoA ⇌ NADP+ + 3(S)-hydroxy-all-cis-8,11,14,17-eicosatetraenoyl-CoA  (endoplasmic reticulum)
   Genes: ELOVL1
   Evidence: PMID 10970790

297. RE3113R
   3(S)-hydroxy-all-cis-8,11,14,17-eicosatetraenoyl-CoA ⇌ H2O + eicosa-(2E,8Z,11Z,14Z,17Z)-pentaenoyl-CoA  (endoplasmic reticulum)
   Genes: ELOVL1
   Evidence: PMID 10970790

298. RE3106R
   H+ + NADPH + eicosa-(2E,8Z,11Z,14Z,17Z)-pentaenoyl-CoA ⇌ (8Z,11Z,14Z,17Z)-eicosatetraenoyl-CoA + NADP+  (endoplasmic reticulum)
   Genes: ELOVL1
   Evidence: PMID 10970790

299. RE3170R
   (8Z,11Z,14Z,17Z)-eicosatetraenoyl-CoA + H+ + malonyl-CoA → CO2 + CoA + 3-oxo-docosa-10,13,16,19-all-cis-tetraenoyl-CoA  (endoplasmic reticulum)
   Genes: ELOVL5 or ELOVL1 or ELOVL6 or ELOVL2
   Evidence: PMID 10970790

300. RE3171R, EC 6.2.1.3
   H+ + NADPH + 3-oxo-docosa-10,13,16,19-all-cis-tetraenoyl-CoA ⇌ NADP+ + 3(S)-hydroxy-docosa-10,13,16,19-all-cis-tetraenoyl-CoA  (endoplasmic reticulum)
   Genes: ELOVL1
   Evidence: PMID 10970790

301. RE3172R
   3(S)-hydroxy-docosa-10,13,16,19-all-cis-tetraenoyl-CoA ⇌ H2O + trans,cis,cis,cis,cis-2,10,13,16,19-docosapentaenoyl-CoA  (endoplasmic reticulum)
   Genes: ELOVL1
   Evidence: PMID 10970790

302. RE3169R, EC 1.1.1.35
   H+ + NADPH + trans,cis,cis,cis,cis-2,10,13,16,19-docosapentaenoyl-CoA ⇌ 10,13,16,19-docosatetraenoyl-CoA + NADP+  (endoplasmic reticulum)
   Genes: ELOVL1
   Evidence: PMID 10970790

303. RE3174R
   10,13,16,19-docosatetraenoyl-CoA + H+ + malonyl-CoA → CO2 + CoA + 3-oxo-tetracosa-12,15,18,21-all-cis-tetraenoyl-CoA  (endoplasmic reticulum)
   Genes: ELOVL5 or ELOVL1 or ELOVL6 or ELOVL2
   Evidence: PMID 10970790

304. RE3175R
   H+ + NADPH + 3-oxo-tetracosa-12,15,18,21-all-cis-tetraenoyl-CoA ⇌ NADP+ + 3(S)-hydroxy-tetracosa-12,15,18,21-all-cis-tetraenoyl-CoA  (endoplasmic reticulum)
   Genes: ELOVL1
   Evidence: PMID 10970790

305. RE3176R
   3(S)-hydroxy-tetracosa-12,15,18,21-all-cis-tetraenoyl-CoA ⇌ H2O + trans,cis,cis,cis,cis-2,12,15,18,21-tetracosapentaenoyl-CoA  (endoplasmic reticulum)
   Genes: ELOVL1
   Evidence: PMID 10970790

306. RE3173R
   H+ + NADPH + trans,cis,cis,cis,cis-2,12,15,18,21-tetracosapentaenoyl-CoA ⇌ 12,15,18,21-tetracosatetraenoyl-CoA + NADP+  (endoplasmic reticulum)
   Genes: ELOVL1
   Evidence: PMID 10970790